Diaphorobacter-nitroreducens (paromita98/RECONSTRUCTION-OF-GENOME-SCALE-METABOLIC-MODEL): serotonin degradation
Organism: Diaphorobacter nitroreducens
41 reactions and 10 genes.

- H2O + NADP + 2,5-Dioxopentanoate ⇌ 2 H+ + 2-Oxoglutarate + NADPH in the cytosol. 2,5-dioxopentanoate:NADP+ 5-oxidoreductase (EC 1.2.1.26), encoded by NZ_CP016278_1_1146172_1147626 or NZ_CP016278_1_1242320_1243795 or NZ_CP016278_1_2094797_2096215 or NZ_CP016278_1_2209637_2208204 or NZ_CP016278_1_225541_226953 or NZ_CP016278_1_470305_468872 or NZ_CP016278_1_747386_745956.
- NAD + Ethanol ⇌ H+ + NADH + Acetaldehyde in the cytosol. Ethanol:NAD+ oxidoreductase (EC 1.1.1.1), no gene assigned.
- H2O + NAD + Acetaldehyde → 2 H+ + NADH + Acetate in the cytosol. Acetaldehyde:NAD+ oxidoreductase (EC 1.2.1.5), encoded by NZ_CP016278_1_1146172_1147626 or NZ_CP016278_1_1242269_1243768 or NZ_CP016278_1_2094797_2096215 or NZ_CP016278_1_2209637_2208204 or NZ_CP016278_1_225541_226953 or NZ_CP016278_1_747386_745956.
- 2 H+ + NADH + beta-Alanine ⇌ H2O + NAD + 3-Aminopropanal in the cytosol. 3-aminopropanal:NAD+ oxidoreductase (EC 1.2.1.5), encoded by NZ_CP016278_1_1146172_1147626 or NZ_CP016278_1_1242269_1243768 or NZ_CP016278_1_2094797_2096215 or NZ_CP016278_1_2209637_2208204 or NZ_CP016278_1_225541_226953 or NZ_CP016278_1_747398_745956.
- NAD + Glycerol ⇌ H+ + NADH + D-Glyceraldehyde in the cytosol. Glycerol:NAD+ oxidoreductase (EC 1.1.1.1), no gene assigned.
- H2O + NAD + D-Glyceraldehyde → 2 H+ + NADH + Glycerate in the cytosol. D-Glyceraldehyde:NAD+ oxidoreductase (EC 1.2.1.3, 1.1.1.70), encoded by NZ_CP016278_1_1146172_1147626 or NZ_CP016278_1_1242320_1243795 or NZ_CP016278_1_2094797_2096215 or NZ_CP016278_1_2209637_2208204 or NZ_CP016278_1_225541_226953 or NZ_CP016278_1_747398_745956.
- H2O + NADP + 4-Aminobutanal → 2 H+ + NADPH + GABA in the cytosol. 4-Aminobutyraldehyde:NAD+ oxidoreductase (EC 1.2.1.3, 1.1.1.70), encoded by NZ_CP016278_1_1146172_1147626 or NZ_CP016278_1_1242320_1243795 or NZ_CP016278_1_2094797_2096215 or NZ_CP016278_1_2209637_2208204 or NZ_CP016278_1_225541_226953 or NZ_CP016278_1_747398_745956.
- NAD + Retinol ⇌ H+ + NADH + Retinal in the cytosol. Retinol:NAD+ oxidoreductase (EC 1.1.1.1), no gene assigned.
- H2O + O2 + Tryptamine → H2O2 + NH3 + Indoleacetaldehyde in the cytosol. Tryptamine:oxygen oxidoreductase(deaminating)(flavin-containing) (EC 1.4.3.22), no gene assigned.
- H2O + NAD + Indoleacetaldehyde ⇌ 2 H+ + NADH + Indoleacetate in the cytosol. Indole-3-acetaldehyde:NAD+ oxidoreductase (EC 1.2.1.3, 1.1.1.70), encoded by NZ_CP016278_1_1146172_1147626 or NZ_CP016278_1_1242320_1243795 or NZ_CP016278_1_2094797_2096215 or NZ_CP016278_1_2209637_2208204 or NZ_CP016278_1_225541_226953 or NZ_CP016278_1_747398_745956.
- H+ + NADH + Propanal ⇌ NAD + Optal in the cytosol. Propane-1,3-diol:NAD+ 1-oxidoreductase (EC 1.1.1.1), no gene assigned.
- H2O + NAD + 4-Aminobutanal → 2 H+ + NADH + GABA in the cytosol. 4-aminobutanal:NAD+ 1-oxidoreductase (EC 1.2.1.3, 1.1.1.70), encoded by NZ_CP016278_1_1146172_1147626 or NZ_CP016278_1_1242320_1243795 or NZ_CP016278_1_2094797_2096215 or NZ_CP016278_1_2209637_2208204 or NZ_CP016278_1_225541_226953 or NZ_CP016278_1_747398_745956.
- NAD + 2-phenylethanol ⇌ H+ + NADH + alpha-Tolualdehyde in the cytosol. Phenylethylalcohol:NAD+ oxidoreductase (EC 1.1.1.1), no gene assigned.
- H2O + NAD + 2-Propyn-1-al ⇌ 2 H+ + NADH + Propynoate in the cytosol. 2-Propyn-1-al:NAD+ oxidoreductase (EC 1.2.1.3, 1.1.1.70), encoded by NZ_CP016278_1_1146172_1147626 or NZ_CP016278_1_1242320_1243795 or NZ_CP016278_1_2094797_2096215 or NZ_CP016278_1_2209637_2208204 or NZ_CP016278_1_225541_226953 or NZ_CP016278_1_747398_745956.
- 2 H2O + NAD + Glucurone → 3 H+ + NADH + D-Glucarate in the cytosol. D-Glucuronolactone:NAD+ oxidoreductase (EC 1.2.1.3, 1.1.1.70), encoded by NZ_CP016278_1_1146172_1147626 or NZ_CP016278_1_1242320_1243795 or NZ_CP016278_1_2094797_2096215 or NZ_CP016278_1_2209637_2208204 or NZ_CP016278_1_225541_226953 or NZ_CP016278_1_747398_745956.
- H2O + NAD + 4-Trimethylammoniobutanal ⇌ 2 H+ + NADH + gamma-butyrobetaine in the cytosol. 4-Trimethylammoniobutanal:NAD+ 1-oxidoreductase (EC 1.2.1.47), encoded by NZ_CP016278_1_1146172_1147626 or NZ_CP016278_1_1242320_1243795 or NZ_CP016278_1_2094770_2096209 or NZ_CP016278_1_2209637_2208204 or NZ_CP016278_1_225541_226953 or NZ_CP016278_1_747386_745956.
- H2O + NAD + Protocatechuatealdehyde ⇌ 2 H+ + NADH + Homoprotocatechuate in the cytosol. 3,4-Dihydroxyphenylacetaldehyde:NAD+ oxidoreductase (EC 1.2.1.5), encoded by NZ_CP016278_1_1146172_1147626 or NZ_CP016278_1_1242269_1243768 or NZ_CP016278_1_2094797_2096215 or NZ_CP016278_1_2209637_2208204 or NZ_CP016278_1_225541_226953 or NZ_CP016278_1_470305_468872 or NZ_CP016278_1_747398_745956.
- H2O + NAD + 3-Oxo-2-methylpropanoate ⇌ 2 H+ + NADH + Methylmalonate in the cytosol. (S)-Methylmalonate semialdehyde:NAD+ oxidoreductase (EC 1.2.1.3, 1.1.1.70), encoded by NZ_CP016278_1_1146172_1147626 or NZ_CP016278_1_1242320_1243795 or NZ_CP016278_1_2094797_2096215 or NZ_CP016278_1_2209637_2208204 or NZ_CP016278_1_225541_226953 or NZ_CP016278_1_747398_745956.
- H2O + NAD + Imidazole acetaldehyde ⇌ 2 H+ + NADH + 4-Imidazoleacetate in the cytosol. Imidazole acetaldehyde:NAD+ oxidoreductase (EC 1.2.1.3, 1.1.1.70), encoded by NZ_CP016278_1_1146172_1147626 or NZ_CP016278_1_1242320_1243795 or NZ_CP016278_1_2094797_2096215 or NZ_CP016278_1_2209637_2208204 or NZ_CP016278_1_225541_226953 or NZ_CP016278_1_747398_745956.
- NAD + Tyrosol ⇌ H+ + NADH + 4-Hydroxyphenylacetaldehyde in the cytosol. 4-Hydroxyphenylethanol:NAD+ oxidoreductase (EC 1.1.1.1), no gene assigned.
- NAD + 5beta-Cholestane-3alpha,7alpha,26-triol ⇌ H+ + NADH + 3alpha,7alpha-Dihydroxy-5beta-cholestan-26-al in the cytosol. rxn03282 (EC 1.1.1.1), no gene assigned.
- H2O + NAD + 3alpha,7alpha-Dihydroxy-5beta-cholestan-26-al ⇌ 2 H+ + NADH + 3alpha,7alpha-Dihydroxy-5beta-cholestanate in the cytosol. 3alpha,7alpha-Dihydroxy-5beta-cholestan-26-al:NAD+ oxidoreductase (EC 1.2.1.3, 1.1.1.70), encoded by NZ_CP016278_1_1146172_1147626 or NZ_CP016278_1_1242320_1243795 or NZ_CP016278_1_2094797_2096215 or NZ_CP016278_1_2209637_2208204 or NZ_CP016278_1_225541_226953 or NZ_CP016278_1_747398_745956.
- NAD + 3,4-Dihydroxyphenylethyleneglycol ⇌ H+ + NADH + 3,4-Dihydroxymandelaldehyde in the cytosol. 3,4-Dihydroxyphenylethyleneglycol:NAD+ oxidoreductase (EC 1.1.1.1), no gene assigned.
- H2O + NAD + 3,4-Dihydroxymandelaldehyde ⇌ 2 H+ + NADH + Dihydroxymandelic acid in the cytosol. 3,4-Dihydroxymandelaldehyde:NAD+ oxidoreductase (EC 1.2.1.5), encoded by NZ_CP016278_1_1146172_1147626 or NZ_CP016278_1_1242269_1243768 or NZ_CP016278_1_2094797_2096215 or NZ_CP016278_1_2209637_2208204 or NZ_CP016278_1_225541_226953 or NZ_CP016278_1_747386_745956.
- H2O + NAD + 3-Methoxy-4-hydroxyphenylglycolaldehyde ⇌ 2 H+ + NADH + Vanillylmandelic acid in the cytosol. 3-Methoxy-4-hydroxyphenylglycolaldehyde:NAD+ oxidoreductase (EC 1.2.1.5), encoded by NZ_CP016278_1_1146172_1147626 or NZ_CP016278_1_1242269_1243768 or NZ_CP016278_1_2094797_2096215 or NZ_CP016278_1_2209637_2208204 or NZ_CP016278_1_225541_226953 or NZ_CP016278_1_747386_745956.
- H2O + NAD + 5-Hydroxyindoleacetaldehyde ⇌ 2 H+ + NADH + 5-Hydroxyindoleacetate in the cytosol. 5-Hydroxyindoleacetaldehyde:NAD+ oxidoreductase (EC 1.2.1.3, 1.1.1.70), encoded by NZ_CP016278_1_1146172_1147626 or NZ_CP016278_1_1242320_1243795 or NZ_CP016278_1_2094797_2096215 or NZ_CP016278_1_2209637_2208204 or NZ_CP016278_1_225541_226953 or NZ_CP016278_1_747398_745956.
- H2O + NAD + N4-Acetylaminobutanal ⇌ 2 H+ + NADH + 4-Acetamidobutanoate in the cytosol. N4-Acetylaminobutanal:NAD+ oxidoreductase (EC 1.2.1.3, 1.1.1.70), encoded by NZ_CP016278_1_1146172_1147626 or NZ_CP016278_1_1242320_1243795 or NZ_CP016278_1_2094797_2096215 or NZ_CP016278_1_2209637_2208204 or NZ_CP016278_1_225541_226953 or NZ_CP016278_1_747398_745956.
- H2O + NAD + 2-Chloroethanal ⇌ 2 H+ + NADH + Chloroacetic acid in the cytosol. Chloroacetaldehyde:NAD+ oxidoreductase (EC 1.2.1.3, 1.1.1.70), encoded by NZ_CP016278_1_1146172_1147626 or NZ_CP016278_1_1242320_1243795 or NZ_CP016278_1_2094797_2096215 or NZ_CP016278_1_2209637_2208204 or NZ_CP016278_1_225541_226953 or NZ_CP016278_1_747398_745956.
- NAD + Isoamyl alcohol ⇌ H+ + NADH + 3-Methylbutanal in the cytosol. 3-Methylbutanol:NAD(P) oxidoreductase (EC 1.1.1.1), no gene assigned.
- H2O + NAD + Perillaldehyde ⇌ 2 H+ + NADH + Perillic acid in the cytosol. Aldehyde:NAD+ oxidoreductase (EC 1.2.1.3, 1.1.1.70), encoded by NZ_CP016278_1_1146172_1147626 or NZ_CP016278_1_1242320_1243795 or NZ_CP016278_1_2094797_2096215 or NZ_CP016278_1_2209637_2208204 or NZ_CP016278_1_225541_226953 or NZ_CP016278_1_747398_745956.
- NAD + 1-Naphthalenemethanol ⇌ H+ + NADH + 1-Naphthaldehyde in the cytosol. 1-hydroxymethylnaphthalene:NAD+ oxidoreductase (EC 1.1.1.1), no gene assigned.
- NAD + (2-Naphthyl)methanol ⇌ H+ + NADH + 2-Naphthaldehyde in the cytosol. (2-naphthyl)methanol:NAD+ oxidoreductase (EC 1.1.1.1), no gene assigned.
- H+ + NADH + Chloral hydrate → H2O + NAD + Trichloroethanol in the cytosol. Trichloroethanol:NAD+ oxidoreductase (EC 1.1.1.1), no gene assigned.
- H2O + NAD + octanal ⇌ 2 H+ + NADH + octanoate in the cytosol. 1-octanal dehydrogenase (NAD+) (EC 1.2.1.3, 1.1.1.70), encoded by NZ_CP016278_1_1146172_1147626 or NZ_CP016278_1_1242320_1243795 or NZ_CP016278_1_2094797_2096215 or NZ_CP016278_1_2209637_2208204 or NZ_CP016278_1_225541_226953 or NZ_CP016278_1_747398_745956.
- H2O + NAD + 1-Octanal ⇌ 2 H+ + NADH + octanoate in the cytosol. fatty aldehyde dehydrogenase (EC 1.2.1.3, 1.1.1.70), encoded by NZ_CP016278_1_1146172_1147626 or NZ_CP016278_1_1242320_1243795 or NZ_CP016278_1_2094797_2096215 or NZ_CP016278_1_2209637_2208204 or NZ_CP016278_1_225541_226953 or NZ_CP016278_1_747398_745956.
- H+ + NADH + Aldophosphamide ⇌ NAD + Alcophosphamide in the cytosol. alcophosphamide:NAD+ oxidoreductase (EC 1.1.1.1), no gene assigned.
- NAD + 2-Phenyl-1,3-propanediol monocarbamate ⇌ H+ + NADH + 3-Carbamoyl-2-phenylpropionaldehyde in the cytosol. 2-phenyl-1,3-propanediol monocarbamate:NAD+ oxidoreductase (EC 1.1.1.1), no gene assigned.
- NAD + 4-Hydroxy-5-phenyltetrahydro-1,3-oxazin-2-one ⇌ H+ + NADH + 5-Phenyl-1,3-oxazinane-2,4-dione in the cytosol. 4-hydroxy-5-phenyltetrahydro-1,3-oxazin-2-one:NAD+ oxidoreductase (EC 1.1.1.1), no gene assigned.
- NAD + trans-3-Chloro-2-propene-1-ol ⇌ H+ + NADH + 3-Chloroallyl aldehyde in the cytosol. trans-3-Chloro-2-propene-1-ol:NAD+ oxidoreductase (EC 1.1.1.1), no gene assigned.
- NAD + cis-3-Chloro-2-propene-1-ol ⇌ H+ + NADH + cis-3-Chloroallyl aldehyde in the cytosol. cis-3-Chloro-2-propene-1-ol:NAD+ oxidoreductase (EC 1.1.1.1), no gene assigned.
- H2O + NAD + 3-Butyn-1-al ⇌ 2 H+ + NADH + 3-Butynoate in the cytosol. 3-Butyn-1-al:NAD+ oxidoreductase (EC 1.2.1.3, 1.1.1.70), encoded by NZ_CP016278_1_1146172_1147626 or NZ_CP016278_1_1242320_1243795 or NZ_CP016278_1_2094797_2096215 or NZ_CP016278_1_2209637_2208204 or NZ_CP016278_1_225541_226953 or NZ_CP016278_1_747398_745956.

Genes: NZ_CP016278_1_1146172_1147626, NZ_CP016278_1_1242320_1243795, NZ_CP016278_1_2094797_2096215, NZ_CP016278_1_2209637_2208204, NZ_CP016278_1_225541_226953, NZ_CP016278_1_470305_468872, NZ_CP016278_1_747386_745956, NZ_CP016278_1_1242269_1243768, NZ_CP016278_1_747398_745956, NZ_CP016278_1_2094770_2096209